One subsystem of Generated from BioCyc Pathway/Genome Database (bernardnguyen/RetSynth), a genome-scale metabolic model of an organism or community that the file does not name: 4 reactions and 1 gene.

- UDP-N-acetyl-alpha-D-glucosamine + acetyl-CoA → 4-O-acetyl-UDP-N-acetylglucosamine + coenzyme A in the CCO-CYTOSOL. UDP-N-acetyl-D-glucosamine O-acetyl transferase (EC 2.3.1.-), no gene assigned.
- 4-O-acetyl-UDP-N-acetylglucosamine + H2O → 4-O-acetyl-N-acetylmannosamine + UDP + H+ in the CCO-CYTOSOL. 4-O-acetyl-UDP-N-acetylglucosamine 2-epimerase (hydrolyzing) (EC 3.2.1.-), no gene assigned.
- 4-O-acetyl-N-acetylmannosamine + phosphoenolpyruvate + H2O → N-acetyl-7-O-acetylneuraminate + phosphate in the CCO-CYTOSOL. RXN-15654 (EC 2.5.1.-), encoded by G-27213.
- N-acetyl-7-O-acetylneuraminate + CTP → CMP-N-acetyl-7-O-acetyl-beta-neuraminate + diphosphate in the CCO-CYTOSOL. CMP-7-O-acetyl-N-acetylneuraminic acid synthase (EC 2.7.7.-), no gene assigned.

Subsystem: PWY-7529, PWY-6145